Pathway: Metabolic pathways - Brevundimonas staleyi (part 1 of 7)
KEGG pathway bsta01100
Organism: Brevundimonas staleyi (Prokaryotes > Bacteria > Alphaproteobacteria > Brevundimonas)
Genes are placed on KEGG's reference pathway by orthology. The organism may not use every step.
Class: Pathway map

Fatty acid biosynthesis, elongation (module M00083, complete in this genome)
1. Acetyl-[acyl-carrier protein] + Malonyl-[acyl-carrier protein] <=> Acetoacetyl-[acp]. Acetyl-[acyl-carrier protein] + Malonyl-[acyl-carrier protein] <=> Acetoacetyl-[acp] + CO2 + Acyl-carrier protein (R04355, EC 2.3.1.179, 2.3.1.41). Catalysed by 3-oxoacyl-[acyl-carrier-protein] synthase I: fabB (ACETK8_03395); 3-oxoacyl-[acyl-carrier-protein] synthase II: fabF (ACETK8_07730).
2. Acetoacetyl-[acp] <=> (3R)-3-Hydroxybutanoyl-[acyl-carrier protein]. (3R)-3-Hydroxybutanoyl-[acyl-carrier protein] + NADP+ <=> Acetoacetyl-[acp] + NADPH + H+ (R04533, EC 1.1.1.100). Catalysed by 3-oxoacyl-[acyl-carrier protein] reductase: ACETK8_00575, fabG (ACETK8_07720), ACETK8_08020, fabG (ACETK8_14745), ACETK8_17680.
3. (3R)-3-Hydroxybutanoyl-[acyl-carrier protein] <=> But-2-enoyl-[acyl-carrier protein]. (3R)-3-Hydroxybutanoyl-[acyl-carrier protein] <=> But-2-enoyl-[acyl-carrier protein] + H2O (R04428, EC 4.2.1.59). Catalysed by 3-hydroxyacyl-[acyl-carrier protein] dehydratase / trans-2-decenoyl-[acyl-carrier protein] isomerase: fabA (ACETK8_03390); 3-hydroxyacyl-[acyl-carrier-protein] dehydratase: fabZ (ACETK8_11610).
4. But-2-enoyl-[acyl-carrier protein] <=> Butyryl-[acp]. Butyryl-[acp] + NAD+ <=> But-2-enoyl-[acyl-carrier protein] + NADH + H+ (R04429, EC 1.3.1.9). Catalysed by enoyl-[acyl-carrier protein] reductase I: ACETK8_03400. Alternatively: Butyryl-[acp] + NADP+ <=> But-2-enoyl-[acyl-carrier protein] + NADPH + H+ (R04430, EC 1.3.1.10). Catalysed by enoyl-[acyl-carrier protein] reductase I: ACETK8_03400.
5. Butyryl-[acp] + Malonyl-[acyl-carrier protein] <=> 3-Oxohexanoyl-[acp]. Butyryl-[acp] + Malonyl-[acyl-carrier protein] <=> 3-Oxohexanoyl-[acp] + CO2 + Acyl-carrier protein (R04952, EC 2.3.1.179, 2.3.1.41). Catalysed by 3-oxoacyl-[acyl-carrier-protein] synthase I: fabB; 3-oxoacyl-[acyl-carrier-protein] synthase II: fabF.
6. 3-Oxohexanoyl-[acp] <=> (3R)-3-Hydroxyhexanoyl-[acyl-carrier protein]. (3R)-3-Hydroxyhexanoyl-[acyl-carrier protein] + NADP+ <=> 3-Oxohexanoyl-[acp] + NADPH + H+ (R04953, EC 1.1.1.100). Catalysed by 3-oxoacyl-[acyl-carrier protein] reductase: ACETK8_00575, fabG, ACETK8_08020, ACETK8_17680.
7. (3R)-3-Hydroxyhexanoyl-[acyl-carrier protein] <=> trans-Hex-2-enoyl-[acp]. (3R)-3-Hydroxyhexanoyl-[acyl-carrier protein] <=> trans-Hex-2-enoyl-[acp] + H2O (R04954, EC 4.2.1.59). Catalysed by 3-hydroxyacyl-[acyl-carrier protein] dehydratase / trans-2-decenoyl-[acyl-carrier protein] isomerase: fabA; 3-hydroxyacyl-[acyl-carrier-protein] dehydratase: fabZ.
8. trans-Hex-2-enoyl-[acp] <=> Hexanoyl-[acp]. Hexanoyl-[acp] + NAD+ <=> trans-Hex-2-enoyl-[acp] + NADH + H+ (R04955, EC 1.3.1.9). Catalysed by enoyl-[acyl-carrier protein] reductase I: ACETK8_03400. Alternatively: Hexanoyl-[acp] + NADP+ <=> trans-Hex-2-enoyl-[acp] + NADPH + H+ (R04956, EC 1.3.1.10). Catalysed by enoyl-[acyl-carrier protein] reductase I: ACETK8_03400.
9. Hexanoyl-[acp] + Malonyl-[acyl-carrier protein] <=> 3-Oxooctanoyl-[acp]. Hexanoyl-[acp] + Malonyl-[acyl-carrier protein] <=> 3-Oxooctanoyl-[acp] + CO2 + Acyl-carrier protein (R04957, EC 2.3.1.179, 2.3.1.41). Catalysed by 3-oxoacyl-[acyl-carrier-protein] synthase I: fabB; 3-oxoacyl-[acyl-carrier-protein] synthase II: fabF.
10. 3-Oxooctanoyl-[acp] <=> (3R)-3-Hydroxyoctanoyl-[acyl-carrier protein]. (3R)-3-Hydroxyoctanoyl-[acyl-carrier protein] + NADP+ <=> 3-Oxooctanoyl-[acp] + NADPH + H+ (R04536, EC 1.1.1.100). Catalysed by 3-oxoacyl-[acyl-carrier protein] reductase: ACETK8_00575, fabG, ACETK8_08020, ACETK8_17680.
11. (3R)-3-Hydroxyoctanoyl-[acyl-carrier protein] <=> trans-Oct-2-enoyl-[acp]. (3R)-3-Hydroxyoctanoyl-[acyl-carrier protein] <=> trans-Oct-2-enoyl-[acp] + H2O (R04537, EC 4.2.1.59). Catalysed by 3-hydroxyacyl-[acyl-carrier protein] dehydratase / trans-2-decenoyl-[acyl-carrier protein] isomerase: fabA; 3-hydroxyacyl-[acyl-carrier-protein] dehydratase: fabZ.
12. trans-Oct-2-enoyl-[acp] <=> Octanoyl-[acp]. Octanoyl-[acp] + NAD+ <=> trans-Oct-2-enoyl-[acp] + NADH + H+ (R04958, EC 1.3.1.9). Catalysed by enoyl-[acyl-carrier protein] reductase I: ACETK8_03400. Alternatively: Octanoyl-[acp] + NADP+ <=> trans-Oct-2-enoyl-[acp] + NADPH + H+ (R04959, EC 1.3.1.10). Catalysed by enoyl-[acyl-carrier protein] reductase I: ACETK8_03400.
13. Octanoyl-[acp] + Malonyl-[acyl-carrier protein] <=> 3-Oxodecanoyl-[acp]. Octanoyl-[acp] + Malonyl-[acyl-carrier protein] <=> 3-Oxodecanoyl-[acp] + CO2 + Acyl-carrier protein (R04960, EC 2.3.1.179, 2.3.1.41). Catalysed by 3-oxoacyl-[acyl-carrier-protein] synthase I: fabB; 3-oxoacyl-[acyl-carrier-protein] synthase II: fabF.
14. 3-Oxodecanoyl-[acp] <=> (3R)-3-Hydroxydecanoyl-[acyl-carrier protein]. (3R)-3-Hydroxydecanoyl-[acyl-carrier protein] + NADP+ <=> 3-Oxodecanoyl-[acp] + NADPH (R04534, EC 1.1.1.100). Catalysed by 3-oxoacyl-[acyl-carrier protein] reductase: ACETK8_00575, fabG, ACETK8_08020, ACETK8_17680.
15. (3R)-3-Hydroxydecanoyl-[acyl-carrier protein] <=> trans-Dec-2-enoyl-[acp]. (3R)-3-Hydroxydecanoyl-[acyl-carrier protein] <=> trans-Dec-2-enoyl-[acp] + H2O (R04535, EC 4.2.1.59). Catalysed by 3-hydroxyacyl-[acyl-carrier protein] dehydratase / trans-2-decenoyl-[acyl-carrier protein] isomerase: fabA; 3-hydroxyacyl-[acyl-carrier-protein] dehydratase: fabZ.
16. trans-Dec-2-enoyl-[acp] <=> Decanoyl-[acp]. Decanoyl-[acp] + NAD+ <=> trans-Dec-2-enoyl-[acp] + NADH + H+ (R04961, EC 1.3.1.9). Catalysed by enoyl-[acyl-carrier protein] reductase I: ACETK8_03400. Alternatively: Decanoyl-[acp] + NADP+ <=> trans-Dec-2-enoyl-[acp] + NADPH + H+ (R04962, EC 1.3.1.10). Catalysed by enoyl-[acyl-carrier protein] reductase I: ACETK8_03400.
17. Decanoyl-[acp] + Malonyl-[acyl-carrier protein] <=> 3-Oxododecanoyl-[acp]. Decanoyl-[acp] + Malonyl-[acyl-carrier protein] <=> 3-Oxododecanoyl-[acp] + CO2 + Acyl-carrier protein (R04963, EC 2.3.1.179, 2.3.1.41). Catalysed by 3-oxoacyl-[acyl-carrier-protein] synthase I: fabB; 3-oxoacyl-[acyl-carrier-protein] synthase II: fabF.
18. 3-Oxododecanoyl-[acp] <=> (3R)-3-Hydroxydodecanoyl-[acyl-carrier protein]. (3R)-3-Hydroxydodecanoyl-[acyl-carrier protein] + NADP+ <=> 3-Oxododecanoyl-[acp] + NADPH + H+ (R04964, EC 1.1.1.100). Catalysed by 3-oxoacyl-[acyl-carrier protein] reductase: ACETK8_00575, fabG, ACETK8_08020, ACETK8_17680.
19. (3R)-3-Hydroxydodecanoyl-[acyl-carrier protein] <=> trans-Dodec-2-enoyl-[acp]. (3R)-3-Hydroxydodecanoyl-[acyl-carrier protein] <=> trans-Dodec-2-enoyl-[acp] + H2O (R04965, EC 4.2.1.59). Catalysed by 3-hydroxyacyl-[acyl-carrier protein] dehydratase / trans-2-decenoyl-[acyl-carrier protein] isomerase: fabA; 3-hydroxyacyl-[acyl-carrier-protein] dehydratase: fabZ.
20. trans-Dodec-2-enoyl-[acp] <=> Dodecanoyl-[acyl-carrier protein]. Dodecanoyl-[acyl-carrier protein] + NAD+ <=> trans-Dodec-2-enoyl-[acp] + NADH + H+ (R04724, EC 1.3.1.9). Catalysed by enoyl-[acyl-carrier protein] reductase I: ACETK8_03400. Alternatively: Dodecanoyl-[acyl-carrier protein] + NADP+ <=> trans-Dodec-2-enoyl-[acp] + NADPH + H+ (R04725, EC 1.3.1.10). Catalysed by enoyl-[acyl-carrier protein] reductase I: ACETK8_03400.
21. Dodecanoyl-[acyl-carrier protein] + Malonyl-[acyl-carrier protein] <=> 3-Oxotetradecanoyl-[acp]. Dodecanoyl-[acyl-carrier protein] + Malonyl-[acyl-carrier protein] <=> 3-Oxotetradecanoyl-[acp] + CO2 + Acyl-carrier protein (R04726, EC 2.3.1.179, 2.3.1.41). Catalysed by 3-oxoacyl-[acyl-carrier-protein] synthase I: fabB; 3-oxoacyl-[acyl-carrier-protein] synthase II: fabF.
22. 3-Oxotetradecanoyl-[acp] <=> (3R)-3-Hydroxytetradecanoyl-[acyl-carrier protein]. (3R)-3-Hydroxytetradecanoyl-[acyl-carrier protein] + NADP+ <=> 3-Oxotetradecanoyl-[acp] + NADPH + H+ (R04566, EC 1.1.1.100). Catalysed by 3-oxoacyl-[acyl-carrier protein] reductase: ACETK8_00575, fabG, ACETK8_08020, ACETK8_17680.
23. (3R)-3-Hydroxytetradecanoyl-[acyl-carrier protein] <=> trans-Tetradec-2-enoyl-[acp]. (3R)-3-Hydroxytetradecanoyl-[acyl-carrier protein] <=> trans-Tetradec-2-enoyl-[acp] + H2O (R04568, EC 4.2.1.59). Catalysed by 3-hydroxyacyl-[acyl-carrier protein] dehydratase / trans-2-decenoyl-[acyl-carrier protein] isomerase: fabA; 3-hydroxyacyl-[acyl-carrier-protein] dehydratase: fabZ.
24. trans-Tetradec-2-enoyl-[acp] <=> Tetradecanoyl-[acp]. Tetradecanoyl-[acp] + NAD+ <=> trans-Tetradec-2-enoyl-[acp] + NADH + H+ (R04966, EC 1.3.1.9). Catalysed by enoyl-[acyl-carrier protein] reductase I: ACETK8_03400. Alternatively: Tetradecanoyl-[acp] + NADP+ <=> trans-Tetradec-2-enoyl-[acp] + NADPH + H+ (R04967, EC 1.3.1.10). Catalysed by enoyl-[acyl-carrier protein] reductase I: ACETK8_03400.
25. Tetradecanoyl-[acp] + Malonyl-[acyl-carrier protein] <=> 3-Oxohexadecanoyl-[acp]. Tetradecanoyl-[acp] + Malonyl-[acyl-carrier protein] <=> 3-Oxohexadecanoyl-[acp] + CO2 + Acyl-carrier protein (R04968, EC 2.3.1.179, 2.3.1.41). Catalysed by 3-oxoacyl-[acyl-carrier-protein] synthase I: fabB; 3-oxoacyl-[acyl-carrier-protein] synthase II: fabF.
26. 3-Oxohexadecanoyl-[acp] <=> (3R)-3-Hydroxypalmitoyl-[acyl-carrier protein]. (3R)-3-Hydroxypalmitoyl-[acyl-carrier protein] + NADP+ <=> 3-Oxohexadecanoyl-[acp] + NADPH + H+ (R04543, EC 1.1.1.100). Catalysed by 3-oxoacyl-[acyl-carrier protein] reductase: ACETK8_00575, fabG, ACETK8_08020, ACETK8_17680.
27. (3R)-3-Hydroxypalmitoyl-[acyl-carrier protein] <=> trans-Hexadec-2-enoyl-[acp]. (3R)-3-Hydroxypalmitoyl-[acyl-carrier protein] <=> trans-Hexadec-2-enoyl-[acp] + H2O (R04544, EC 4.2.1.59). Catalysed by 3-hydroxyacyl-[acyl-carrier protein] dehydratase / trans-2-decenoyl-[acyl-carrier protein] isomerase: fabA; 3-hydroxyacyl-[acyl-carrier-protein] dehydratase: fabZ.
28. trans-Hexadec-2-enoyl-[acp] <=> Hexadecanoyl-[acp]. Hexadecanoyl-[acp] + NAD+ <=> trans-Hexadec-2-enoyl-[acp] + NADH + H+ (R04969, EC 1.3.1.9). Catalysed by enoyl-[acyl-carrier protein] reductase I: ACETK8_03400. Alternatively: Hexadecanoyl-[acp] + NADP+ <=> trans-Hexadec-2-enoyl-[acp] + NADPH + H+ (R04970, EC 1.3.1.10). Catalysed by enoyl-[acyl-carrier protein] reductase I: ACETK8_03400.

beta-Oxidation (module M00087, complete in this genome)
1. Palmitoyl-CoA <=> trans-Hexadec-2-enoyl-CoA. Palmitoyl-CoA + FAD <=> trans-Hexadec-2-enoyl-CoA + FADH2 (R01279, EC 1.3.8.7, 1.3.8.8). Catalysed by acyl-CoA dehydrogenase: ACETK8_05720, ACETK8_14220; long-chain-acyl-CoA dehydrogenase: ACETK8_04445.
2. trans-Hexadec-2-enoyl-CoA <=> (S)-3-Hydroxyhexadecanoyl-CoA. (S)-3-Hydroxyhexadecanoyl-CoA <=> trans-Hexadec-2-enoyl-CoA + H2O (R04738, EC 4.2.1.17). Catalysed by 3-hydroxyacyl-CoA dehydrogenase / enoyl-CoA hydratase / 3-hydroxybutyryl-CoA epimerase: ACETK8_03560.
3. (S)-3-Hydroxyhexadecanoyl-CoA <=> 3-Oxopalmitoyl-CoA. (S)-3-Hydroxyhexadecanoyl-CoA + NAD+ <=> 3-Oxopalmitoyl-CoA + NADH + H+ (R04737, EC 1.1.1.35). Catalysed by 3-hydroxyacyl-CoA dehydrogenase / enoyl-CoA hydratase / 3-hydroxybutyryl-CoA epimerase: ACETK8_03560.
4. 3-Oxopalmitoyl-CoA <=> Tetradecanoyl-CoA + Acetyl-CoA. Tetradecanoyl-CoA + Acetyl-CoA <=> CoA + 3-Oxopalmitoyl-CoA (R03991, EC 2.3.1.16). Catalysed by acetyl-CoA acyltransferase: ACETK8_04165.
5. Tetradecanoyl-CoA <=> trans-Tetradec-2-enoyl-CoA. Tetradecanoyl-CoA + FAD <=> trans-Tetradec-2-enoyl-CoA + FADH2 (R03990, EC 1.3.8.7, 1.3.8.8). Catalysed by acyl-CoA dehydrogenase: ACETK8_05720, ACETK8_14220; long-chain-acyl-CoA dehydrogenase: ACETK8_04445.
6. trans-Tetradec-2-enoyl-CoA <=> (S)-3-Hydroxytetradecanoyl-CoA. (S)-3-Hydroxytetradecanoyl-CoA <=> trans-Tetradec-2-enoyl-CoA + H2O (R04740, EC 4.2.1.17). Catalysed by 3-hydroxyacyl-CoA dehydrogenase / enoyl-CoA hydratase / 3-hydroxybutyryl-CoA epimerase: ACETK8_03560.
7. (S)-3-Hydroxytetradecanoyl-CoA <=> 3-Oxotetradecanoyl-CoA. (S)-3-Hydroxytetradecanoyl-CoA + NAD+ <=> 3-Oxotetradecanoyl-CoA + NADH (R04739, EC 1.1.1.35). Catalysed by 3-hydroxyacyl-CoA dehydrogenase / enoyl-CoA hydratase / 3-hydroxybutyryl-CoA epimerase: ACETK8_03560.
8. 3-Oxotetradecanoyl-CoA <=> Lauroyl-CoA + Acetyl-CoA. Lauroyl-CoA + Acetyl-CoA <=> CoA + 3-Oxotetradecanoyl-CoA (R03858, EC 2.3.1.16). Catalysed by acetyl-CoA acyltransferase: ACETK8_04165.
9. Lauroyl-CoA <=> 2-trans-Dodecenoyl-CoA. Lauroyl-CoA + FAD <=> 2-trans-Dodecenoyl-CoA + FADH2 (R03857, EC 1.3.8.7, 1.3.8.8). Catalysed by acyl-CoA dehydrogenase: ACETK8_05720, ACETK8_14220; long-chain-acyl-CoA dehydrogenase: ACETK8_04445.
10. 2-trans-Dodecenoyl-CoA <=> (S)-3-Hydroxydodecanoyl-CoA. (S)-3-Hydroxydodecanoyl-CoA <=> 2-trans-Dodecenoyl-CoA + H2O (R04170, EC 4.2.1.17). Catalysed by 3-hydroxyacyl-CoA dehydrogenase / enoyl-CoA hydratase / 3-hydroxybutyryl-CoA epimerase: ACETK8_03560.
11. (S)-3-Hydroxydodecanoyl-CoA <=> 3-Oxododecanoyl-CoA. (S)-3-Hydroxydodecanoyl-CoA + NAD+ <=> 3-Oxododecanoyl-CoA + NADH + H+ (R04741, EC 1.1.1.35). Catalysed by 3-hydroxyacyl-CoA dehydrogenase / enoyl-CoA hydratase / 3-hydroxybutyryl-CoA epimerase: ACETK8_03560.
12. 3-Oxododecanoyl-CoA <=> Decanoyl-CoA + Acetyl-CoA. Decanoyl-CoA + Acetyl-CoA <=> CoA + 3-Oxododecanoyl-CoA (R04742, EC 2.3.1.16). Catalysed by acetyl-CoA acyltransferase: ACETK8_04165.
13. Decanoyl-CoA <=> trans-Dec-2-enoyl-CoA. Decanoyl-CoA + FAD <=> trans-Dec-2-enoyl-CoA + FADH2 (R04754, EC 1.3.8.7, 1.3.8.8). Catalysed by acyl-CoA dehydrogenase: ACETK8_05720, ACETK8_14220; long-chain-acyl-CoA dehydrogenase: ACETK8_04445.
14. trans-Dec-2-enoyl-CoA <=> (S)-Hydroxydecanoyl-CoA. (S)-Hydroxydecanoyl-CoA <=> trans-Dec-2-enoyl-CoA + H2O (R04744, EC 4.2.1.17). Catalysed by 3-hydroxyacyl-CoA dehydrogenase / enoyl-CoA hydratase / 3-hydroxybutyryl-CoA epimerase: ACETK8_03560.
15. (S)-Hydroxydecanoyl-CoA <=> 3-Oxodecanoyl-CoA. Reaction R04743. No gene is listed for this step.
16. 3-Oxodecanoyl-CoA <=> Octanoyl-CoA + Acetyl-CoA. Octanoyl-CoA + Acetyl-CoA <=> CoA + 3-Oxodecanoyl-CoA (R03778, EC 2.3.1.16). Catalysed by acetyl-CoA acyltransferase: ACETK8_04165.
17. Octanoyl-CoA <=> trans-Oct-2-enoyl-CoA. Octanoyl-CoA + FAD <=> trans-Oct-2-enoyl-CoA + FADH2 (R03777, EC 1.3.8.7, 1.3.8.8). Catalysed by acyl-CoA dehydrogenase: ACETK8_05720, ACETK8_14220; long-chain-acyl-CoA dehydrogenase: ACETK8_04445.
18. trans-Oct-2-enoyl-CoA <=> (S)-3-Hydroxyoctanoyl-CoA. (S)-3-Hydroxyoctanoyl-CoA <=> trans-Oct-2-enoyl-CoA + H2O (R04746, EC 4.2.1.17). Catalysed by 3-hydroxyacyl-CoA dehydrogenase / enoyl-CoA hydratase / 3-hydroxybutyryl-CoA epimerase: ACETK8_03560.
19. (S)-3-Hydroxyoctanoyl-CoA <=> 3-Oxooctanoyl-CoA. (S)-3-Hydroxyoctanoyl-CoA + NAD+ <=> 3-Oxooctanoyl-CoA + NADH + H+ (R04745, EC 1.1.1.35). Catalysed by 3-hydroxyacyl-CoA dehydrogenase / enoyl-CoA hydratase / 3-hydroxybutyryl-CoA epimerase: ACETK8_03560.
20. 3-Oxooctanoyl-CoA <=> Hexanoyl-CoA + Acetyl-CoA. Hexanoyl-CoA + Acetyl-CoA <=> CoA + 3-Oxooctanoyl-CoA (R04747, EC 2.3.1.16). Catalysed by acetyl-CoA acyltransferase: ACETK8_04165.
21. Hexanoyl-CoA <=> trans-Hex-2-enoyl-CoA. Hexanoyl-CoA + FAD <=> trans-Hex-2-enoyl-CoA + FADH2 (R04751, EC 1.3.8.7, 1.3.8.8). Catalysed by acyl-CoA dehydrogenase: ACETK8_05720, ACETK8_14220; long-chain-acyl-CoA dehydrogenase: ACETK8_04445.
22. trans-Hex-2-enoyl-CoA <=> (S)-Hydroxyhexanoyl-CoA. (S)-Hydroxyhexanoyl-CoA <=> trans-Hex-2-enoyl-CoA + H2O (R04749, EC 4.2.1.17). Catalysed by 3-hydroxyacyl-CoA dehydrogenase / enoyl-CoA hydratase / 3-hydroxybutyryl-CoA epimerase: ACETK8_03560.
23. (S)-Hydroxyhexanoyl-CoA <=> 3-Oxohexanoyl-CoA. (S)-Hydroxyhexanoyl-CoA + NAD+ <=> 3-Oxohexanoyl-CoA + NADH + H+ (R04748, EC 1.1.1.35). Catalysed by 3-hydroxyacyl-CoA dehydrogenase / enoyl-CoA hydratase / 3-hydroxybutyryl-CoA epimerase: ACETK8_03560.
24. 3-Oxohexanoyl-CoA <=> Butanoyl-CoA + Acetyl-CoA. Acetyl-CoA + Butanoyl-CoA <=> CoA + 3-Oxohexanoyl-CoA (R01177, EC 2.3.1.16, 2.3.1.9). Catalysed by acetyl-CoA C-acetyltransferase: ACETK8_03565, ACETK8_04345, ACETK8_05730, ACETK8_05765, ACETK8_07955, ACETK8_09350; acetyl-CoA acyltransferase: ACETK8_04165.
25. Butanoyl-CoA <=> Crotonoyl-CoA. Butanoyl-CoA + FAD <=> FADH2 + Crotonoyl-CoA (R01175, EC 1.3.8.7). Catalysed by acyl-CoA dehydrogenase: ACETK8_05720, ACETK8_14220.
26. Crotonoyl-CoA <=> (S)-3-Hydroxybutanoyl-CoA. (S)-3-Hydroxybutanoyl-CoA <=> Crotonoyl-CoA + H2O (R03026, EC 4.2.1.17). Catalysed by 3-hydroxyacyl-CoA dehydrogenase / enoyl-CoA hydratase / 3-hydroxybutyryl-CoA epimerase: ACETK8_03560.
27. (S)-3-Hydroxybutanoyl-CoA <=> Acetoacetyl-CoA. (S)-3-Hydroxybutanoyl-CoA + NAD+ <=> Acetoacetyl-CoA + NADH + H+ (R01975, EC 1.1.1.35). Catalysed by 3-hydroxyacyl-CoA dehydrogenase / enoyl-CoA hydratase / 3-hydroxybutyryl-CoA epimerase: ACETK8_03560.
28. Acetoacetyl-CoA <=> Acetyl-CoA. 2 Acetyl-CoA <=> CoA + Acetoacetyl-CoA (R00238, EC 2.3.1.16, 2.3.1.9). Catalysed by acetyl-CoA C-acetyltransferase: ACETK8_03565, ACETK8_04345, ACETK8_05730, ACETK8_05765, ACETK8_07955, ACETK8_09350; acetyl-CoA acyltransferase: ACETK8_04165.

Citrate cycle (TCA cycle, Krebs cycle) (module M00009, complete in this genome)
1. Acetyl-CoA + Oxaloacetate <=> Citrate. Citrate + CoA <=> Acetyl-CoA + H2O + Oxaloacetate (R00351, EC 2.3.3.1). Catalysed by citrate synthase: gltA (ACETK8_11565), ACETK8_18095.
2. Citrate <=> Isocitrate. Citrate <=> cis-Aconitate + H2O (R01325, EC 4.2.1.3). Catalysed by aconitate hydratase A / 2-methylisocitrate dehydratase: acnA (ACETK8_19815). Then: Isocitrate <=> cis-Aconitate + H2O (R01900, EC 4.2.1.3). Catalysed by aconitate hydratase A / 2-methylisocitrate dehydratase: acnA. Alternatively: Citrate <=> Isocitrate (R01324, EC 4.2.1.3). Catalysed by aconitate hydratase A / 2-methylisocitrate dehydratase: acnA.
3. Isocitrate <=> 2-Oxoglutarate. Isocitrate + NADP+ <=> Oxalosuccinate + NADPH + H+ (R01899, EC 1.1.1.42). Catalysed by isocitrate dehydrogenase: ACETK8_05895. Then: Oxalosuccinate <=> 2-Oxoglutarate + CO2 (R00268, EC 1.1.1.42). Catalysed by isocitrate dehydrogenase: ACETK8_05895. Alternatively: Isocitrate + NADP+ <=> 2-Oxoglutarate + CO2 + NADPH + H+ (R00267, EC 1.1.1.42). Catalysed by isocitrate dehydrogenase: ACETK8_05895.
4. 2-Oxoglutarate + Enzyme N6-(lipoyl)lysine => [Dihydrolipoyllysine-residue succinyltransferase] S-succinyldihydrolipoyllysine. 2-Oxoglutarate + Thiamin diphosphate <=> 3-Carboxy-1-hydroxypropyl-ThPP + CO2 (R00621, EC 1.2.4.2). Catalysed by 2-oxoglutarate dehydrogenase E1 component: ACETK8_03100. Then: 3-Carboxy-1-hydroxypropyl-ThPP + Enzyme N6-(lipoyl)lysine <=> [Dihydrolipoyllysine-residue succinyltransferase] S-succinyldihydrolipoyllysine + Thiamin diphosphate (R03316, EC 1.2.4.2). Catalysed by 2-oxoglutarate dehydrogenase E1 component: ACETK8_03100. Alternatively: 2-Oxoglutarate + Enzyme N6-(lipoyl)lysine <=> [Dihydrolipoyllysine-residue succinyltransferase] S-succinyldihydrolipoyllysine + CO2 (R01700, EC 1.2.4.2). Catalysed by 2-oxoglutarate dehydrogenase E1 component: ACETK8_03100.
5. [Dihydrolipoyllysine-residue succinyltransferase] S-succinyldihydrolipoyllysine => Succinyl-CoA + Enzyme N6-(dihydrolipoyl)lysine. Succinyl-CoA + Enzyme N6-(dihydrolipoyl)lysine <=> CoA + [Dihydrolipoyllysine-residue succinyltransferase] S-succinyldihydrolipoyllysine (R02570, EC 2.3.1.61). Catalysed by 2-oxoglutarate dehydrogenase E2 component (dihydrolipoamide succinyltransferase): odhB (ACETK8_03105).
6. Enzyme N6-(dihydrolipoyl)lysine <=> Enzyme N6-(lipoyl)lysine. Enzyme N6-(dihydrolipoyl)lysine + NAD+ <=> Enzyme N6-(lipoyl)lysine + NADH + H+ (R07618, EC 1.8.1.4). Catalysed by dihydrolipoyl dehydrogenase: lpdA (ACETK8_00580), lpdA (ACETK8_03500), lpdA (ACETK8_11445), lpdA (ACETK8_13475).
7. Succinyl-CoA <=> Succinate. ATP + Succinate + CoA <=> ADP + Orthophosphate + Succinyl-CoA (R00405, EC 6.2.1.5). Catalysed by succinyl-CoA synthetase alpha subunit: sucD (ACETK8_03095); succinyl-CoA synthetase beta subunit: sucC (ACETK8_03075). Alternatively: Succinyl-CoA + Acetate <=> Acetyl-CoA + Succinate (R10343, EC 2.8.3.18). Catalysed by succinyl-CoA:acetate CoA-transferase: ACETK8_00735.
8. Succinate <=> Fumarate. Quinone + Succinate <=> Hydroquinone + Fumarate (R02164, EC 1.3.5.1). Catalysed by succinate dehydrogenase flavoprotein subunit: sdhA (ACETK8_01650); succinate dehydrogenase iron-sulfur subunit: ACETK8_01655; succinate dehydrogenase cytochrome b subunit: sdhC (ACETK8_01640); succinate dehydrogenase membrane anchor subunit: ACETK8_01645.
9. Fumarate <=> (S)-Malate. (S)-Malate <=> Fumarate + H2O (R01082, EC 4.2.1.2). Catalysed by fumarate hydratase, class II: fumC (ACETK8_09870).
10. (S)-Malate <=> Oxaloacetate. (S)-Malate + NAD+ <=> Oxaloacetate + NADH + H+ (R00342, EC 1.1.1.37). Catalysed by malate dehydrogenase: mdh (ACETK8_01620).

Tetrahydrofolate biosynthesis, GTP => THF (module M00126, complete in this genome)
1. GTP <=> Formamidopyrimidine nucleoside triphosphate. GTP + H2O <=> Formamidopyrimidine nucleoside triphosphate (R00428, EC 3.5.4.16). Catalysed by GTP cyclohydrolase IA: folE (ACETK8_09040).
2. Formamidopyrimidine nucleoside triphosphate <=> 2,5-Diaminopyrimidine nucleoside triphosphate. Formamidopyrimidine nucleoside triphosphate + H2O <=> 2,5-Diaminopyrimidine nucleoside triphosphate + Formate (R05046, EC 3.5.4.16). Catalysed by GTP cyclohydrolase IA: folE.
3. 2,5-Diaminopyrimidine nucleoside triphosphate <=> 2,5-Diamino-6-(5'-triphosphoryl-3',4'-trihydroxy-2'-oxopentyl)-amino-4-oxopyrimidine (R05048, EC 3.5.4.16). Catalysed by GTP cyclohydrolase IA: folE.
4. 2,5-Diamino-6-(5'-triphosphoryl-3',4'-trihydroxy-2'-oxopentyl)-amino-4-oxopyrimidine <=> 7,8-Dihydroneopterin 3'-triphosphate. 7,8-Dihydroneopterin 3'-triphosphate + H2O <=> 2,5-Diamino-6-(5'-triphosphoryl-3',4'-trihydroxy-2'-oxopentyl)-amino-4-oxopyrimidine (R04639, EC 3.5.4.16). Catalysed by GTP cyclohydrolase IA: folE.
5. 7,8-Dihydroneopterin 3'-triphosphate <=> Dihydroneopterin phosphate. Reaction R04638. No gene is listed for this step.
6. Dihydroneopterin phosphate <=> 7,8-Dihydroneopterin. Reaction R04621. No gene is listed for this step.
  Alternative to steps 5-6: 7,8-Dihydroneopterin 3'-triphosphate <=> 7,8-Dihydroneopterin. 7,8-Dihydroneopterin 3'-triphosphate + 3 H2O <=> 7,8-Dihydroneopterin + 3 Orthophosphate (R04620, EC 3.1.3.1). Catalysed by alkaline phosphatase D: ACETK8_14835, ACETK8_16895, ACETK8_17060.
7. 7,8-Dihydroneopterin <=> 6-(Hydroxymethyl)-7,8-dihydropterin. 7,8-Dihydroneopterin <=> Glycolaldehyde + 6-(Hydroxymethyl)-7,8-dihydropterin (R03504, EC 4.1.2.25). Catalysed by 7,8-dihydroneopterin aldolase/epimerase/oxygenase: folB (ACETK8_05075).
8. 6-(Hydroxymethyl)-7,8-dihydropterin <=> 6-Hydroxymethyl-7,8-dihydropterin diphosphate. ATP + 6-(Hydroxymethyl)-7,8-dihydropterin <=> AMP + 6-Hydroxymethyl-7,8-dihydropterin diphosphate (R03503, EC 2.7.6.3). Catalysed by 2-amino-4-hydroxy-6-hydroxymethyldihydropteridine diphosphokinase: folK (ACETK8_11715).
9. From the product of step 7: 6-(Hydroxymethyl)-7,8-dihydropterin <=> Dihydropteroate. 6-(Hydroxymethyl)-7,8-dihydropterin + 4-Aminobenzoate <=> Dihydropteroate + H2O (R03066, EC 2.5.1.15). Catalysed by dihydropteroate synthase: folP (ACETK8_04825).
10. From the product of step 8: 6-Hydroxymethyl-7,8-dihydropterin diphosphate <=> Dihydropteroate. 6-Hydroxymethyl-7,8-dihydropterin diphosphate + 4-Aminobenzoate <=> Diphosphate + Dihydropteroate (R03067, EC 2.5.1.15). Catalysed by dihydropteroate synthase: folP.
11. Dihydropteroate <=> Dihydrofolate. ATP + Dihydropteroate + L-Glutamate <=> ADP + Orthophosphate + Dihydrofolate (R02237, EC 6.3.2.12, 6.3.2.17). Catalysed by dihydrofolate synthase / folylpolyglutamate synthase: ACETK8_04400.
12. Dihydrofolate <=> Tetrahydrofolate. Tetrahydrofolate + NAD+ <=> Dihydrofolate + NADH + H+ (R00936, EC 1.5.1.3). Catalysed by dihydrofolate reductase: ACETK8_09940. Alternatively: Tetrahydrofolate + NADP+ <=> Dihydrofolate + NADPH + H+ (R00939, EC 1.5.1.3). Catalysed by dihydrofolate reductase: ACETK8_09940.

De novo purine biosynthesis, PRPP + glutamine => IMP (module M00048, complete in this genome)
1. 5-Phospho-alpha-D-ribose 1-diphosphate + L-Glutamine <=> 5-Phosphoribosylamine. 5-Phosphoribosylamine + Diphosphate + L-Glutamate <=> L-Glutamine + 5-Phospho-alpha-D-ribose 1-diphosphate + H2O (R01072, EC 2.4.2.14). Catalysed by amidophosphoribosyltransferase: purF (ACETK8_12055).
2. 5-Phosphoribosylamine <=> 5'-Phosphoribosylglycinamide. ATP + 5-Phosphoribosylamine + Glycine <=> ADP + Orthophosphate + 5'-Phosphoribosylglycinamide (R04144, EC 6.3.4.13). Catalysed by phosphoribosylamine---glycine ligase: purD (ACETK8_08885).
3. 5'-Phosphoribosylglycinamide <=> 5'-Phosphoribosyl-N-formylglycinamide. 10-Formyltetrahydrofolate + 5'-Phosphoribosylglycinamide <=> Tetrahydrofolate + 5'-Phosphoribosyl-N-formylglycinamide (R04325, EC 2.1.2.2). Catalysed by phosphoribosylglycinamide formyltransferase 1: purN (ACETK8_09430). Alternatively: Formate + ATP + 5'-Phosphoribosylglycinamide <=> ADP + Orthophosphate + 5'-Phosphoribosyl-N-formylglycinamide (R06974, EC 6.3.1.21). Catalysed by phosphoribosylglycinamide formyltransferase 2: purT (ACETK8_16970).
4. 5'-Phosphoribosyl-N-formylglycinamide <=> 2-(Formamido)-N1-(5'-phosphoribosyl)acetamidine. ATP + 5'-Phosphoribosyl-N-formylglycinamide + L-Glutamine + H2O <=> ADP + Orthophosphate + 2-(Formamido)-N1-(5'-phosphoribosyl)acetamidine + L-Glutamate (R04463, EC 6.3.5.3). Catalysed by phosphoribosylformylglycinamidine synthase subunit PurS: purS (ACETK8_16840); phosphoribosylformylglycinamidine synthase subunit PurQ / glutaminase: purQ (ACETK8_16860); phosphoribosylformylglycinamidine synthase subunit PurL: purL (ACETK8_16875).
5. 2-(Formamido)-N1-(5'-phosphoribosyl)acetamidine <=> Aminoimidazole ribotide. ATP + 2-(Formamido)-N1-(5'-phosphoribosyl)acetamidine <=> ADP + Orthophosphate + Aminoimidazole ribotide (R04208, EC 6.3.3.1). Catalysed by phosphoribosylformylglycinamidine cyclo-ligase: purM (ACETK8_09440).
6. Aminoimidazole ribotide <=> 5-Carboxyamino-1-(5-phospho-D-ribosyl)imidazole. ATP + Aminoimidazole ribotide + HCO3- <=> ADP + Orthophosphate + 5-Carboxyamino-1-(5-phospho-D-ribosyl)imidazole (R07404, EC 6.3.4.18). Catalysed by 5-(carboxyamino)imidazole ribonucleotide synthase: ACETK8_09210.
7. 5-Carboxyamino-1-(5-phospho-D-ribosyl)imidazole <=> 1-(5-Phospho-D-ribosyl)-5-amino-4-imidazolecarboxylate (R07405, EC 5.4.99.18). Catalysed by 5-(carboxyamino)imidazole ribonucleotide mutase: purE (ACETK8_09215).
8. 1-(5-Phospho-D-ribosyl)-5-amino-4-imidazolecarboxylate <=> 1-(5'-Phosphoribosyl)-5-amino-4-(N-succinocarboxamide)-imidazole. ATP + 1-(5-Phospho-D-ribosyl)-5-amino-4-imidazolecarboxylate + L-Aspartate <=> ADP + Orthophosphate + 1-(5'-Phosphoribosyl)-5-amino-4-(N-succinocarboxamide)-imidazole (R04591, EC 6.3.2.6). Catalysed by phosphoribosylaminoimidazole-succinocarboxamide synthase: purC (ACETK8_16835).
9. 1-(5'-Phosphoribosyl)-5-amino-4-(N-succinocarboxamide)-imidazole <=> 1-(5'-Phosphoribosyl)-5-amino-4-imidazolecarboxamide. 1-(5'-Phosphoribosyl)-5-amino-4-(N-succinocarboxamide)-imidazole <=> Fumarate + 1-(5'-Phosphoribosyl)-5-amino-4-imidazolecarboxamide (R04559, EC 4.3.2.2). Catalysed by adenylosuccinate lyase: purB (ACETK8_16805).
10. 1-(5'-Phosphoribosyl)-5-amino-4-imidazolecarboxamide <=> 1-(5'-Phosphoribosyl)-5-formamido-4-imidazolecarboxamide. 10-Formyltetrahydrofolate + 1-(5'-Phosphoribosyl)-5-amino-4-imidazolecarboxamide <=> Tetrahydrofolate + 1-(5'-Phosphoribosyl)-5-formamido-4-imidazolecarboxamide (R04560, EC 2.1.2.3). Catalysed by phosphoribosylaminoimidazolecarboxamide formyltransferase / IMP cyclohydrolase: purH (ACETK8_01380).
11. 1-(5'-Phosphoribosyl)-5-formamido-4-imidazolecarboxamide <=> IMP. IMP + H2O <=> 1-(5'-Phosphoribosyl)-5-formamido-4-imidazolecarboxamide (R01127, EC 3.5.4.10). Catalysed by phosphoribosylaminoimidazolecarboxamide formyltransferase / IMP cyclohydrolase: purH.

Histidine biosynthesis, PRPP => histidine (module M00026, complete in this genome)
1. 5-Phospho-alpha-D-ribose 1-diphosphate <=> 1-(5-Phospho-D-ribosyl)-ATP. 1-(5-Phospho-D-ribosyl)-ATP + Diphosphate <=> ATP + 5-Phospho-alpha-D-ribose 1-diphosphate (R01071, EC 2.4.2.17). Catalysed by ATP phosphoribosyltransferase: hisG (ACETK8_05225).
2. 1-(5-Phospho-D-ribosyl)-ATP <=> Phosphoribosyl-AMP. 1-(5-Phospho-D-ribosyl)-ATP + H2O <=> Phosphoribosyl-AMP + Diphosphate (R04035, EC 3.6.1.31). Catalysed by phosphoribosyl-AMP cyclohydrolase / phosphoribosyl-ATP pyrophosphohydrolase: hisIE (ACETK8_05195).
3. Phosphoribosyl-AMP <=> 5-(5-Phospho-D-ribosylaminoformimino)-1-(5-phosphoribosyl)-imidazole-4-carboxamide. Phosphoribosyl-AMP + H2O <=> 5-(5-Phospho-D-ribosylaminoformimino)-1-(5-phosphoribosyl)-imidazole-4-carboxamide (R04037, EC 3.5.4.19). Catalysed by phosphoribosyl-AMP cyclohydrolase / phosphoribosyl-ATP pyrophosphohydrolase: hisIE.
4. 5-(5-Phospho-D-ribosylaminoformimino)-1-(5-phosphoribosyl)-imidazole-4-carboxamide <=> N-(5'-Phospho-D-1'-ribulosylformimino)-5-amino-1-(5''-phospho-D-ribosyl)-4-imidazolecarboxamide (R04640, EC 5.3.1.16). Catalysed by phosphoribosylformimino-5-aminoimidazole carboxamide ribotide isomerase: hisA (ACETK8_05205).
5. N-(5'-Phospho-D-1'-ribulosylformimino)-5-amino-1-(5''-phospho-D-ribosyl)-4-imidazolecarboxamide <=> D-erythro-1-(Imidazol-4-yl)glycerol 3-phosphate. N-(5'-Phospho-D-1'-ribulosylformimino)-5-amino-1-(5''-phospho-D-ribosyl)-4-imidazolecarboxamide + L-Glutamine <=> D-erythro-1-(Imidazol-4-yl)glycerol 3-phosphate + 1-(5'-Phosphoribosyl)-5-amino-4-imidazolecarboxamide + L-Glutamate (R04558, EC 4.3.2.10). Catalysed by imidazole glycerol-phosphate synthase subunit HisF: hisF (ACETK8_05200); imidazole glycerol-phosphate synthase subunit HisH: hisH (ACETK8_05210).
6. D-erythro-1-(Imidazol-4-yl)glycerol 3-phosphate <=> 3-(Imidazol-4-yl)-2-oxopropyl phosphate. D-erythro-1-(Imidazol-4-yl)glycerol 3-phosphate <=> 3-(Imidazol-4-yl)-2-oxopropyl phosphate + H2O (R03457, EC 4.2.1.19). Catalysed by imidazoleglycerol-phosphate dehydratase / histidinol-phosphatase: hisB (ACETK8_05215).
7. 3-(Imidazol-4-yl)-2-oxopropyl phosphate <=> L-Histidinol phosphate. L-Histidinol phosphate + 2-Oxoglutarate <=> 3-(Imidazol-4-yl)-2-oxopropyl phosphate + L-Glutamate (R03243, EC 2.6.1.9). Catalysed by histidinol-phosphate aminotransferase: hisC (ACETK8_19510).
8. L-Histidinol phosphate <=> L-Histidinol. L-Histidinol phosphate + H2O <=> L-Histidinol + Orthophosphate (R03013, EC 3.1.3.15). Catalysed by imidazoleglycerol-phosphate dehydratase / histidinol-phosphatase: hisB.
9. L-Histidinol <=> L-Histidinal. L-Histidinol + NAD+ <=> L-Histidinal + NADH + H+ (R03012, EC 1.1.1.23). Catalysed by histidinol dehydrogenase: hisD (ACETK8_05220).
10. L-Histidinal <=> L-Histidine. L-Histidinal + H2O + NAD+ <=> L-Histidine + NADH + H+ (R01163, EC 1.1.1.23). Catalysed by histidinol dehydrogenase: hisD.

Gluconeogenesis, oxaloacetate => fructose-6P (module M00003, complete in this genome)
1. Oxaloacetate <=> Phosphoenolpyruvate. GTP + Oxaloacetate <=> GDP + Phosphoenolpyruvate + CO2 (R00431, EC 4.1.1.32). Catalysed by phosphoenolpyruvate carboxykinase (GTP): ACETK8_12870. Alternatively: ITP + Oxaloacetate <=> IDP + Phosphoenolpyruvate + CO2 (R00726, EC 4.1.1.32). Catalysed by phosphoenolpyruvate carboxykinase (GTP): ACETK8_12870.
